eciSM966 (ecModels, model): Galactose metabolism
Organism: an organism that the file does not name
9 reactions and 7 genes.

1. Lactose galactohydrolase, EC 3.2.1.23, 3.2.1.108
   H2O + lactose → alpha-D-glucose + D-galactose  (cytoplasm)
   Genes: LAC4 [KLMA_30009]

2. ATP:D-galactose 1-phosphotransferase, EC 2.7.1.6
   ATP + D-galactose → ADP + alpha-D-galactose 1-phosphate + H+  (cytoplasm)
   Genes: GAL1 [KLMA_20333]

3. UDP-glucose:alpha-D-galactose-1-phosphate uridylyltransferase (No1)
   alpha-D-galactose 1-phosphate + UDP-D-glucose + 2.8144e-07 prot_W0T9M7 → D-glucose 1-phosphate + UDP-D-galactose  (cytoplasm)
   Genes: GAL7 [KLMA_20331]

4. UDP-glucose:alpha-D-galactose-1-phosphate uridylyltransferase (reversible) (No1)
   D-glucose 1-phosphate + UDP-D-galactose + 2.8144e-07 prot_W0T9M7 → alpha-D-galactose 1-phosphate + UDP-D-glucose  (cytoplasm)
   Genes: GAL7 [KLMA_20331]

5. UDP-glucose 4-epimerase, EC 5.1.3.2
   UDP-D-glucose → UDP-D-galactose  (cytoplasm)
   Genes: GAL10 [KLMA_20332]

6. UDP-glucose 4-epimerase (reversible), EC 5.1.3.2
   UDP-D-galactose → UDP-D-glucose  (cytoplasm)
   Genes: GAL10 [KLMA_20332]

7. Raffinose fructohydrolase, EC 3.2.1.26
   H2O + raffinose → D-fructose + melibiose  (extracellular)
   Genes: INU1 [KLMA_10518]

8. inulin uptake (kestose hydrolysis)
   2 H2O + inulin → alpha-D-glucose + 2 beta-D-fructose  (extracellular)
   Genes: INU1 [KLMA_10518]

9. ATP:D-tagatose-6-phosphate 1-phosphotransferase (No1)
   ATP + D-tagatose 6-phosphate + 7.7809e-07 prot_W0T4J4 + 7.7809e-07 prot_W0TDM8 → ADP + D-tagatose 1,6-bisphosphate + H+  (cytoplasm)
   Genes: PFK2 [KLMA_60461] and PFK1 [KLMA_10341]

Genes: GAL10, GAL1, LAC4, INU1, GAL7, PFK2, PFK1